Mus musculus (cnapy-org/metabolic-pathway-maps): Sphingolipid Metabolism
Organism: Mus musculus
79 reactions and 39 genes.

1. Lactosylceramide 4-alpha-galactosyltransferase
   Galgluside hs c + UDPgalactose → H+ + Thcrm hs c + UDP  (cytosol)
   Genes: A4galt

2. Arylsulfatase A
   H2O + Sgalside hs c → Galside hs c + H+ + Sulfate  (lysosome)
   Genes: Arsa

3. Galactocerebrosidase
   Galside hs c + H2O → Crm hs c + D-Galactose  (lysosome)
   Genes: Galc

4. N-acylsphingosine amidohydrolase
   Crm hs c + H2O → Rtotal c + Sphings c  (lysosome)
   Genes: Asah1 or Asah1

5. UDP-GlcNAc:betaGal beta-1,3-N-acetylglucosaminyltransferase 3, Golgi apparatus
   Galside hs c + UDPgalactose → Digalside hs c + H+ + UDP  (golgi apparatus)
   Genes: B3gnt3

6. Galactosylceramide sulfotransferase, EC 2.8.2.11
   Digalside hs c + 3'-Phosphoadenylyl sulfate → Digalsgalside hs c + H+ + Adenosine 3',5'-bisphosphate  (golgi apparatus)
   Genes: Gal3st1

7. UDP-GlcNAc:betaGal beta-1,3-N-acetylglucosaminyltransferase 3, Golgi apparatus
   Gluside hs c + UDPgalactose → Galgluside hs c + H+ + UDP  (golgi apparatus)
   Genes: B3gnt3

8. Lactosylceramide 4-alpha-galactosyltransferase
   Galgluside hs c + UDPgalactose → H+ + Thcrm hs c + UDP  (golgi apparatus)
   Genes: A4galt

9. Beta-1,3-galactosyltransferase 3
   Thcrm hs c + UDP-N-acetyl-D-galactosamine → Gbside hs c + H+ + UDP  (golgi apparatus)
   Genes: B3galnt1 or B3galnt1 or B3galnt1 or B3galnt1

10. Beta-1,3-galactosyltransferase 5
   Gbside hs c + UDPgalactose → Galgbside hs g + H+ + UDP  (golgi apparatus)
   Genes: B3galt5 or B3galt5 or B3galt5 or B3galt5 or B3galt5

11. UDP-GlcNAc:betaGal beta-1,3-N-acetylglucosaminyltransferase 3, Golgi apparatus
   Galgbside hs g + UDP-N-acetyl-D-glucosamine → Acglcgalgbside hs g + H+ + UDP  (golgi apparatus)
   Genes: B3gnt3

12. UDP-GlcNAc:betaGal beta-1,3-N-acetylglucosaminyltransferase 3, Golgi apparatus
   Acglcgalgbside hs g + UDPgalactose → Galacglcgalgbside hs c + H+ + UDP  (golgi apparatus)
   Genes: B3gnt3

13. Galactoside 2-alpha-L-fucosyltransferase 1
   Galgbside hs g + GDP-L-fucose → Fucgalgbside hs c + GDP + H+  (golgi apparatus)
   Genes: Fut1

14. Beta-galactoside alpha-2,3-sialyltransferase, Golgi apparatus
   CMP-N-acetylneuraminate + Galgbside hs g → Acngalgbside hs g + CMP + H+  (golgi apparatus)
   Genes: St3gal2

15. Alpha-N-acetylgalactosaminide alpha-2,6-sialyltransferase 2
   Acngalgbside hs g + CMP-N-acetylneuraminate → Acn13acngalgbside hs c + CMP + H+  (golgi apparatus)
   Genes: St6galnac2

16. Alpha-N-acetylgalactosaminide alpha-2,6-sialyltransferase 2
   Acngalgbside hs g + CMP-N-acetylneuraminate → Acn23acngalgbside hs c + CMP + H+  (golgi apparatus)
   Genes: St6galnac2

17. Beta-galactoside alpha-2,3-sialyltransferase
   Acngalgbside hs g + CMP-N-acetylneuraminate → Acnacngalgbside hs c + CMP + H+  (golgi apparatus)
   Genes: St8sia1

18. UDP-GlcNAc:betaGal beta-1,3-N-acetylglucosaminyltransferase 3, Golgi apparatus
   N-Acetyl-D-galactosamine + Gbside hs c → Acgbgbside hs c + H2O  (golgi apparatus)
   Genes: B3gnt3

19. Globoside alpha-1,3-N-acetylgalactosaminyltransferase 1
   Gbside hs c + UDP-N-acetyl-D-galactosamine → Acgagbside hs c + H+ + UDP  (golgi apparatus)
   Genes: Gbgt1

20. UDP-GlcNAc:betaGal beta-1,3-N-acetylglucosaminyltransferase 3, Golgi apparatus
   Thcrm hs c + UDPgalactose → Galthcrm hs g + H+ + UDP  (golgi apparatus)
   Genes: B3gnt3

21. UDP-GlcNAc:betaGal beta-1,3-N-acetylglucosaminyltransferase 3, Golgi apparatus
   Galthcrm hs g + UDPgalactose → Galgalthcrm hs g + H+ + UDP  (golgi apparatus)
   Genes: B3gnt3

22. UDP-GlcNAc:betaGal beta-1,3-N-acetylglucosaminyltransferase 3, Golgi apparatus
   Galgalthcrm hs g + UDPgalactose → Galgalgalthcrm hs c + H+ + UDP  (golgi apparatus)
   Genes: B3gnt3

23. Beta-1,4 N-acetylgalactosaminyltransferase
   Galgluside hs c + UDP-N-acetyl-D-galactosamine → Ga2 hs g + H+ + UDP  (golgi apparatus)
   Genes: B4galnt1

24. Beta-1,3-galactosyltransferase 4
   Ga2 hs g + UDPgalactose → Ga1 hs g + H+ + UDP  (golgi apparatus)
   Genes: B3galt4

25. CMP-N-acetylneuraminate-beta-galactosamide-alpha-2,3-sialyltransferase, Golgi apparatus
   CMP-N-acetylneuraminate + Ga1 hs g → CMP + Gm1b hs g + H+  (golgi apparatus)
   Genes: St3gal2

26. Alpha-N-acetylgalactosaminide alpha-2,6-sialyltransferase 3
   CMP-N-acetylneuraminate + Gm1b hs g → CMP + Gd1alpha hs g + H+  (golgi apparatus)
   Genes: St6galnac6 or St6galnac3 or St6galnac5

27. Alpha-N-acetylgalactosaminide alpha-2,6-sialyltransferase 2
   CMP-N-acetylneuraminate + Gd1alpha hs g → CMP + Gt1alpha hs g + H+  (golgi apparatus)
   Genes: St6galnac2

28. Alpha-N-acetylgalactosaminide alpha-2,6-sialyltransferase 2
   CMP-N-acetylneuraminate + Gt1alpha hs g → CMP + Gq1balpha hs c + H+  (golgi apparatus)
   Genes: St6galnac2

29. Beta-galactoside alpha-2,3-sialyltransferase
   CMP-N-acetylneuraminate + Gm1b hs g → CMP + Gd1c hs c + H+  (golgi apparatus)
   Genes: St8sia5

30. Alpha-N-acetylgalactosaminide alpha-2,6-sialyltransferase 2
   CMP-N-acetylneuraminate + Ga2 hs g → CMP + Gm2a hs g + H+  (golgi apparatus)
   Genes: St6galnac2

31. UDP-GlcNAc:betaGal beta-1,3-N-acetylglucosaminyltransferase 3, Golgi apparatus
   Gm2a hs g + UDPgalactose → Gm1a hs g + H+ + UDP  (golgi apparatus)
   Genes: B3gnt3

32. Alpha-N-acetylgalactosaminide alpha-2,6-sialyltransferase 2
   CMP-N-acetylneuraminate + Gm1a hs g → CMP + Gd1b2 hs c + H+  (golgi apparatus)
   Genes: St6galnac2

33. Lactosylceramide alpha-2,3-sialyltransferase, Golgi apparatus
   CMP-N-acetylneuraminate + Galgluside hs c → CMP + Gm3 hs g + H+  (golgi apparatus)
   Genes: St3gal5

34. Beta-1,4 N-acetylgalactosaminyltransferase
   Gm3 hs g + UDP-N-acetyl-D-galactosamine → Gm2 hs g + H+ + UDP  (golgi apparatus)
   Genes: B4galnt1

35. Beta-1,3-galactosyltransferase 4
   Gm2 hs g + UDPgalactose → Gm1 hs g + H+ + UDP  (golgi apparatus)
   Genes: B3galt4

36. CMP-N-acetylneuraminate-beta-galactosamide-alpha-2,3-sialyltransferase, Golgi apparatus
   CMP-N-acetylneuraminate + Gm1 hs g → CMP + Gd1a hs g + H+  (golgi apparatus)
   Genes: St3gal2

37. Sialytransferase 7 ((alpha-N-acetylneuraminyl 2,3-betagalactosyl-1,3)-N-acetyl galactosaminide alpha-2,6-sialytransferase) F
   CMP-N-acetylneuraminate + Gd1a hs g → CMP + Gt1alpha hs g + H+  (golgi apparatus)
   Genes: St6galnac6

38. Beta-galactoside alpha-2,3-sialyltransferase
   CMP-N-acetylneuraminate + Gd1a hs g → CMP + Gt1a hs c + H+  (golgi apparatus)
   Genes: St8sia5

39. Beta-galactoside alpha-2,3-sialyltransferase
   CMP-N-acetylneuraminate + Gm3 hs g → CMP + Gd3 hs c + H+  (golgi apparatus)
   Genes: St8sia1

40. Beta-1,4 N-acetylgalactosaminyltransferase
   Gd3 hs c + UDP-N-acetyl-D-galactosamine → Gd2 hs g + H+ + UDP  (golgi apparatus)
   Genes: B4galnt1

41. Beta-1,3-galactosyltransferase 4
   Gd2 hs g + UDPgalactose → Gd1b hs g + H+ + UDP  (golgi apparatus)
   Genes: B3galt4

42. CMP-N-acetylneuraminate-beta-galactosamide-alpha-2,3-sialyltransferase, Golgi apparatus
   CMP-N-acetylneuraminate + Gd1b hs g → CMP + Gt1b hs g + H+  (golgi apparatus)
   Genes: St3gal2

43. Sialytransferase 7 ((alpha-N-acetylneuraminyl 2,3-betagalactosyl-1,3)-N-acetyl galactosaminide alpha-2,6-sialytransferase) F
   CMP-N-acetylneuraminate + Gt1b hs g → CMP + Gq1balpha hs c + H+  (golgi apparatus)
   Genes: St6galnac6

44. Beta-galactoside alpha-2,3-sialyltransferase
   CMP-N-acetylneuraminate + Gt1b hs g → CMP + Gq1b hs c + H+  (golgi apparatus)
   Genes: St8sia5

45. Ganglioside O-acetylation
   Acetyl-CoA + Gd3 hs c → CoA + Oagd3 hs c  (golgi apparatus)
   Genes: Slc33a1

46. Beta-galactoside alpha-2,3-sialyltransferase
   CMP-N-acetylneuraminate + Gd3 hs c → CMP + Gt3 hs c + H+  (golgi apparatus)
   Genes: St8sia5

47. Beta-1,4 N-acetylgalactosaminyltransferase
   Gt3 hs c + UDP-N-acetyl-D-galactosamine → Gt2 hs g + H+ + UDP  (golgi apparatus)
   Genes: B4galnt1

48. Beta-1,3-galactosyltransferase 4
   Gt2 hs g + UDPgalactose → Gt1c hs g + H+ + UDP  (golgi apparatus)
   Genes: B3galt4

49. Alpha-N-acetylgalactosaminide alpha-2,6-sialyltransferase 2
   CMP-N-acetylneuraminate + Gt1c hs g → CMP + Gq1c hs g + H+  (golgi apparatus)
   Genes: St6galnac2

50. Alpha-N-acetylgalactosaminide alpha-2,6-sialyltransferase 2
   CMP-N-acetylneuraminate + Gq1c hs g → CMP + Gp1c hs c + H+  (golgi apparatus)
   Genes: St6galnac2

51. Beta-galactoside alpha-2,3-sialyltransferase
   CMP-N-acetylneuraminate + Gq1c hs g → CMP + Gp1calpha hs c + H+  (golgi apparatus)
   Genes: St8sia5

52. Ganglioside O-acetylation
   Acetyl-CoA + Gt3 hs c → CoA + Oagt3 hs c  (golgi apparatus)
   Genes: Slc33a1

53. Galactosylceramide sulfotransferase
   Galside hs c + 3'-Phosphoadenylyl sulfate → H+ + Adenosine 3',5'-bisphosphate + Sgalside hs c  (golgi apparatus)
   Genes: Gal3st1

54. Ganglioside O-acetylation
   Acetyl-CoA + Gd3 hs c → CoA + Oagd3 hs c  (cytosol)
   Genes: Slc33a1

55. Ganglioside O-acetylation
   Acetyl-CoA + Gt3 hs c → CoA + Oagt3 hs c  (cytosol)
   Genes: Slc33a1

56. Glucosylceramidase
   Gluside hs c + H2O → Crm hs c + D-Glucose  (cytosol)
   Genes: Gba1 or Gba1 or Gba1 or Gba1 or Gba1

57. Ceramide kinase
   ATP + Crm hs c → ADP + Crmp hs c + H+  (cytosol)
   Genes: Cerk or Cerk

58. Sphingomyelin synthase (homo sapiens)
   Crm hs c + Pchol hs c → Dag hs c + Sphmyln hs c  (cytosol)
   Genes: Sgms1

59. Sphingomyelin deacylase
   H2O + Sphmyln hs c → Rtotal c + Spc hs c  (cytosol)

60. Sphingomyelinase
   H2O + Spc hs c → Choline phosphate C5H13NO4P + H+ + Sphings c  (cytosol)

61. Sphingosine kinase, EC 2.7.1.91
   ATP + Sphings c → ADP + H+ + Sphs1p c  (cytosol)
   Genes: Sphk2

62. Galactosidase, alpha
   Digalside hs c + H2O → D-Galactose + Galside hs c  (lysosome)
   Genes: Gla

63. Beta-galactosidase
   Galgluside hs c + H2O → D-Galactose + Gluside hs c  (lysosome)
   Genes: (Galns and Ctsa and Glb1 and Neu1) or (Ctsa and Glb1)

64. Glucosylceramidase
   Gluside hs c + H2O → Crm hs c + D-Glucose  (lysosome)
   Genes: Gba1 or Gba1 or Gba1 or Gba1 or Gba1

65. N-acetylgalactosaminidase, beta-
   Acgbgbside hs c + H+ + UDP → Gbside hs c + UDP-N-acetyl-D-galactosamine  (lysosome)

66. N-acetylgalactosaminidase, alpha-
   Acgagbside hs c + H+ + UDP → Gbside hs c + UDP-N-acetyl-D-galactosamine  (lysosome)
   Genes: Naga

67. Sphingoid base phosphate phosphatase  sphinganine 1 phosphatase   endoplasmic reticulum, EC 3.1.3, 3.1.3.-, 3.1.3.4
   H2O + Sphinganine 1 phosphate C18H39NO5P → Phosphate + Sphinganine C18H40NO2  (endoplasmic reticulum)
   Genes: Sgpp1

68. Sphingoid base-phosphate phosphatase (sphinganine 1-phosphatase), endoplasmic reticulum, EC 3.1.3.4
   H2O + Sphs1p c → Phosphate + Sphings c  (endoplasmic reticulum)
   Genes: Sgpp1

69. Serine C palmitoyltransferase, EC 2.3.1.50
   H+ + Palmitoyl-CoA (n-C16:0CoA) + L-Serine → 3 Dehydrosphinganine C18H38NO2 + CO2 + CoA  (cytosol)
   Genes: Sptlc1 and Sptlc2

70. 3 Dehydrosphinganine reductase, EC 1.1.1.102
   3 Dehydrosphinganine C18H38NO2 + H+ + NADPH → NADP+ + Sphinganine C18H40NO2  (cytosol)
   Genes: Kdsr

71. Dihydrosphingosine N-acyltransferase
   Rtotalcoa c + Sphinganine C18H40NO2 → CoA + Dhcrm hs c + H+  (cytosol)

72. Dihydroceramide desaturase
   Dhcrm hs c + NADP+ → Crm hs c + H+ + NADPH  (cytosol)
   Genes: Degs1 or Degs1

73. Dihydroceramide desaturase
   Dhcrm hs c + FAD → Crm hs c + FADH2  (cytosol)
   Genes: Degs1 or Degs1

74. Sphingolipid long chain base kinase  sphinganine, EC 2.7.1.91
   ATP + Sphinganine C18H40NO2 → ADP + H+ + Sphinganine 1 phosphate C18H39NO5P  (cytosol)
   Genes: Sphk2

75. Sphingosine-1-phosphate lyase 1, EC 4.1.2.27
   Sphinganine 1 phosphate C18H39NO5P → Ethanolamine phosphate C2H7NO4P + Hexadecanal C16H32O  (endoplasmic reticulum)
   Genes: Sgpl1

76. Sphingosine-1-phosphate lyase
   H2O + Sphs1p c → Ethanolamine phosphate C2H7NO4P + H+ + Hexadecanoate (n-C16:0)  (endoplasmic reticulum)
   Genes: Sgpl1

77. Sphingomyelin phosphodiesterase 3, neutral membrane (neutral sphingomyelinase II)
   H2O + Sphmyln hs c → Choline phosphate C5H13NO4P + Crm hs c + H+  (golgi apparatus)
   Genes: Smpd3 or Smpd3

78. Sphingomyelin phosphodiesterase 3, neutral membrane (neutral sphingomyelinase II)
   H2O + Sphmyln hs c → Choline phosphate C5H13NO4P + Crm hs c + H+  (lysosome)
   Genes: Smpd3 or Smpd3

79. Ceramide glucosyltransferase
   Crm hs c + UDPglucose → Gluside hs c + H+ + UDP  (endoplasmic reticulum)
   Genes: Ugcg